Cardiolipin Biosynthesis CL(22:6(4Z,7Z,10Z,13Z,16Z,19Z)/20:5(5Z,8Z,11Z,14Z,17Z)/22:5(7Z,10Z,13Z,16Z,19Z)/18:0) (SMP0252818)

Organism: Homo sapiens
Category: Metabolite Pathway / Metabolic

Description:
Cardiolipin (CL) is an important component of the inner mitochondrial membrane where it constitutes about 20% of the total lipid composition. It is essential for the optimal function of numerous enzymes that are involved in mitochondrial energy metabolism (Wikipedia). Cardiolipin biosynthesis occurs mainly in the mitochondria, but there also exists an alternative synthesis route for CDP-diacylglycerol that takes place in the endoplasmic reticulum. This second route may supplement this pathway. All membrane-localized enzymes are coloured dark green in the image. First, dihydroxyacetone phosphate (or glycerone phosphate) from glycolysis is used by the cytosolic enzyme glycerol-3-phosphate dehydrogenase [NAD(+)] to synthesize sn-glycerol 3-phosphate. Second, the mitochondrial outer membrane enzyme glycerol-3-phosphate acyltransferase esterifies an acyl-group to the sn-1 position of sn-glycerol 3-phosphate to form 1-acyl-sn-glycerol 3-phosphate (lysophosphatidic acid or LPA). Third, the enzyme 1-acyl-sn-glycerol-3-phosphate acyltransferase converts LPA into phosphatidic acid (PA or 1,2-diacyl-sn-glycerol 3-phosphate) by esterifying an acyl-group to the sn-2 position of the glycerol backbone. PA is then transferred to the inner mitochondrial membrane to continue cardiolipin synthesis. Fourth, magnesium-dependent phosphatidate cytidylyltransferase catalyzes the conversion of PA into CDP-diacylglycerol. Fifth, CDP-diacylglycerol--glycerol-3-phosphate 3-phosphatidyltransferase synthesizes phosphatidylglycerophosphate (PGP). Sixth, phosphatidylglycerophosphatase and protein-tyrosine phosphatase dephosphorylates PGP to form phosphatidylglycerol (PG). Last, cardiolipin synthase catalyzes the synthesis of cardiolipin by transferring a phosphatidyl group from a second CDP-diacylglycerol to PG. It requires a divalent metal cation cofactor.

Reactions among these elements:
1. Dihydroxyacetone phosphate + NADH => Glycerol 3-phosphate + NAD; catalysed by Glycerol-3-phosphate dehydrogenase [NAD(+)], cytoplasmic (GPD1)
2. Docosahexaenoyl-CoA + Glycerol 3-phosphate => Coenzyme A + LysoPA(22:6(4Z,7Z,10Z,13Z,16Z,19Z)/0:0); catalysed by Glycerol-3-phosphate acyltransferase (GPAM)

Proteins:
Glycerol-3-phosphate dehydrogenase [NAD(+)], cytoplasmic (GPD1, P21695); 1-Acyl-sn-glycerol-3-phosphate acyltransferase epsilon (AGPAT5, Q9NUQ2); Phosphatidate cytidylyltransferase 2 (CDS2, O95674); CDP-diacylglycerol--glycerol-3-phosphate 3-phosphatidyltransferase, mitochondrial (PGS1, Q32NB8); Phosphatidylglycerophosphatase and protein-tyrosine phosphatase 1 (PTPMT1, Q8WUK0); Cardiolipin synthase (CRLS1, Q9UJA2); Glycerol-3-phosphate acyltransferase

Genes in the diagram:
GPAM

Metabolites:
CDP-DG(22:5(7Z,10Z,13Z,16Z,19Z)/18:0); Coenzyme A; Cytidine monophosphate; Cytidine triphosphate; Dihydroxyacetone phosphate; Docosahexaenoyl-CoA; Eicosapentaenoyl-CoA; Glycerol 3-phosphate; Hydrogen Ion; LysoPA(22:6(4Z,7Z,10Z,13Z,16Z,19Z)/0:0); NAD; NADH; PA(22:6(4Z,7Z,10Z,13Z,16Z,19Z)/20:5(5Z,8Z,11Z,14Z,17Z)); PG(16:0/16:0); Phosphate; Pyrophosphate; Water

References:
PMID 16678169, PMID 21173190, PMID 22409430, PMID 18238778, PMID 16460752, PMID 24549054, PMID 7772607, PMID 14702039, PMID 17974005